GLUTATHIONE METABOLISM in an organism or community that the file does not name
Subsystem of reduced_model_S27 (LewisLabUCSD/iCHO3K), a genome-scale metabolic model of an organism or community that the file does not name. It holds 12 reactions and 15 genes.

1. persulfide dioxygenase (PRSDO)
   h2o + o2 + s-sulfanylglutathione => H+ + reduced glutathione + sulfurous acid  (mitochondrion)
   Genes: Ethe1

2. glutathione peroxidase and catalase, mitochondria (GTHP_CAT_m)
   2 reduced glutathione + 3 hydrogen peroxide => 4 h2o + o2 + oxidized glutathione  (mitochondrion)
   Genes: Gpx4

3. glutathione:NAD+ oxidoreductase Glutamate metabolism EC:1.8.1.7 (r0022)
   NAD+ + 2 reduced glutathione <=> H+ + NADH + oxidized glutathione  (mitochondrion)
   Genes: Gsr

4. glutathione peroxidase, mitochondria (GTHPm), EC 1.11.1.9
   2 reduced glutathione + hydrogen peroxide => 2 h2o + oxidized glutathione  (mitochondrion)
   Genes: Gpx4 or Prdx3 or Gpx1

5. glutathione peroxidase (e) (GTHPe), EC 1.11.1.9
   hydrogen peroxide + 2 reduced glutathione => 2 h2o + oxidized glutathione  (extracellular space)
   Genes: Gpx3 or Gpx6 or Gpx7 or Gpx2 or Gpx1

6. Gamma-glutamylcysteine synthetase (GLUCYS), EC 6.3.2.2
   atp c10h12n5o13p3 + l-glutamate(1-) + l-cysteine => H+ + phosphate + adp c10h12n5o10p2 + gamma-l-glutamyl-l-cysteine  (cytosol)
   Genes: Gclc and Gclm

7. glutathione synthetase (GTHS), EC 6.3.2.3
   atp c10h12n5o13p3 + glycine + gamma-l-glutamyl-l-cysteine => H+ + reduced glutathione + phosphate + adp c10h12n5o10p2  (cytosol)
   Genes: Gss

8. glutathione peroxidase (GTHP)
   hydrogen peroxide + 2 reduced glutathione => 2 h2o + oxidized glutathione  (cytosol)
   Genes: Gpx2 or Gpx1 or Gpx4 or Gpx7

9. glutathione:NAD+ oxidoreductase Glutamate metabolism EC:1.8.1.7 (r0021)
   NAD+ + 2 reduced glutathione <=> H+ + NADH + oxidized glutathione  (cytosol)
   Genes: Gsr

10. glutathione peroxidase and catalase (GTHP_CAT)
   3 hydrogen peroxide + 2 reduced glutathione => 4 h2o + o2 + oxidized glutathione  (cytosol)
   Genes: Gpx2 or Gpx1 or Gpx4 or Gpx7 or Cat

11. (5-L-Glutamyl)-L-amino-acid 5-glutamyltransferase (cyclizing) (r0568), EC 2.3.2.4
   gamma-l-glutamyl-l-cysteine => l-cysteine + 5-oxoproline  (cytosol)
   Genes: Ggct

12. 5-Oxoproline amidohydrolase (ATP-hydrolysing) (ir) (OPAHir)
   atp c10h12n5o13p3 + 2 h2o + 5-oxoproline => H+ + l-glutamate(1-) + phosphate + adp c10h12n5o10p2  (cytosol)
   Genes: Oplah

Genes: Ethe1, Gclc, Gclm, Gpx2, Gpx1, Gpx4, Gpx7, Cat, Gpx3, Gpx6, Prdx3, Gss, Oplah, Gsr, Ggct